# Biosynthesis of nucleotide sugars - Thermococcus gorgonarius
KEGG pathway tgg01250
Organism: Thermococcus gorgonarius (Prokaryotes > Archaea > Methanobacteriota > Thermococcus)
The steps and any description are KEGG's general ones. This genome's genes are matched to them by orthology.
Class: Pathway map

[UDP-GlcNAc biosynthesis, prokaryotes, Fru-6P => UDP-GlcNAc (module M00909, complete in this genome)]
1) D-Fructose 6-phosphate => D-Glucosamine 6-phosphate. L-Glutamine + D-Fructose 6-phosphate <=> L-Glutamate + D-Glucosamine 6-phosphate (R00768, EC 2.6.1.16). Catalysed by glutamine---fructose-6-phosphate transaminase (isomerizing): A3K92_05710.
2) D-Glucosamine 6-phosphate => alpha-D-Glucosamine 1-phosphate. alpha-D-Glucosamine 1-phosphate <=> D-Glucosamine 6-phosphate (R02060, EC 5.4.2.10). Catalysed by phosphoglucosamine mutase: glmM (A3K92_00165).
3) alpha-D-Glucosamine 1-phosphate => N-Acetyl-alpha-D-glucosamine 1-phosphate. Acetyl-CoA + alpha-D-Glucosamine 1-phosphate <=> CoA + N-Acetyl-alpha-D-glucosamine 1-phosphate (R05332, EC 2.3.1.157). Catalysed by UDP-N-acetylglucosamine diphosphorylase / glucose-1-phosphate thymidylyltransferase / UDP-N-acetylgalactosamine diphosphorylase / glucosamine-1-phosphate N-acetyltransferase / galactosamine-1-phosphate N-acetyltransferase: A3K92_03495.
4) N-Acetyl-alpha-D-glucosamine 1-phosphate => UDP-N-acetyl-alpha-D-glucosamine. UTP + N-Acetyl-alpha-D-glucosamine 1-phosphate <=> Diphosphate + UDP-N-acetyl-alpha-D-glucosamine (R00416, EC 2.7.7.23). Catalysed by UDP-N-acetylglucosamine diphosphorylase / glucose-1-phosphate thymidylyltransferase / UDP-N-acetylgalactosamine diphosphorylase / glucosamine-1-phosphate N-acetyltransferase / galactosamine-1-phosphate N-acetyltransferase: A3K92_03495.

[GDP-Man biosynthesis, Fru-6P => GDP-Man (module M01000, complete in this genome)]
1) D-Fructose 6-phosphate <=> D-Mannose 6-phosphate. D-Mannose 6-phosphate <=> D-Fructose 6-phosphate (R00772, EC 5.3.1.8). Catalysed by mannose-1-phosphate guanylyltransferase / mannose-6-phosphate isomerase: cpsB (A3K92_05770).
2) D-Mannose 6-phosphate <=> D-Mannose 1-phosphate (R01818, EC 5.4.2.8). Catalysed by phosphomannomutase / phosphoglucomutase: A3K92_05765.
3) D-Mannose 1-phosphate => GDP-mannose. GTP + D-Mannose 1-phosphate <=> Diphosphate + GDP-mannose (R00885, EC 2.7.7.13). Catalysed by mannose-1-phosphate guanylyltransferase: A3K92_05945, A3K92_06105; mannose-1-phosphate guanylyltransferase / mannose-6-phosphate isomerase: cpsB.

[UDP-GalNAc biosynthesis, Fru-6P => UDP-GalNAc (module M01002, partly present)]
1) D-Fructose 6-phosphate => D-Glucosamine 6-phosphate. Reaction R00768 (A3K92_05710), as in step 1 of module M00909.
2) D-Glucosamine 6-phosphate <=> D-Galactosamine 6-phosphate. Reaction R12220. No gene is listed for this step.
3) D-Galactosamine 6-phosphate => alpha-D-Galactosamine 1-phosphate. Reaction R12221. No gene is listed for this step.
4) alpha-D-Galactosamine 1-phosphate => N-Acetyl-alpha-D-galactosamine 1-phosphate. Acetyl-CoA + alpha-D-Galactosamine 1-phosphate <=> CoA + N-Acetyl-alpha-D-galactosamine 1-phosphate (R12242, EC 2.3.1.276). Catalysed by UDP-N-acetylglucosamine diphosphorylase / glucose-1-phosphate thymidylyltransferase / UDP-N-acetylgalactosamine diphosphorylase / glucosamine-1-phosphate N-acetyltransferase / galactosamine-1-phosphate N-acetyltransferase: A3K92_03495.
5) N-Acetyl-alpha-D-galactosamine 1-phosphate => UDP-N-acetyl-D-galactosamine. UTP + N-Acetyl-alpha-D-galactosamine 1-phosphate <=> Diphosphate + UDP-N-acetyl-D-galactosamine (R10183, EC 2.7.7.83). Catalysed by UDP-N-acetylglucosamine diphosphorylase / glucose-1-phosphate thymidylyltransferase / UDP-N-acetylgalactosamine diphosphorylase / glucosamine-1-phosphate N-acetyltransferase / galactosamine-1-phosphate N-acetyltransferase: A3K92_03495.

[Further reactions]
- D-Glucose 1-phosphate => dTDP-glucose. dTTP + D-Glucose 1-phosphate <=> Diphosphate + dTDP-glucose (R02328, EC 2.7.7.24). Catalysed by glucose-1-phosphate thymidylyltransferase: A3K92_07410; UDP-N-acetylglucosamine diphosphorylase / glucose-1-phosphate thymidylyltransferase / UDP-N-acetylgalactosamine diphosphorylase / glucosamine-1-phosphate N-acetyltransferase / galactosamine-1-phosphate N-acetyltransferase: A3K92_03495.
- UDP-2-acetamido-3-amino-2,3-dideoxy-alpha-D-glucuronate => UDP-2,3-diacetamido-2,3-dideoxy-alpha-D-glucuronate. Acetyl-CoA + UDP-2-acetamido-3-amino-2,3-dideoxy-alpha-D-glucuronate <=> CoA + UDP-2,3-diacetamido-2,3-dideoxy-alpha-D-glucuronate (R10100, EC 2.3.1.201). Catalysed by UDP-2-acetamido-3-amino-2,3-dideoxy-glucuronate N-acetyltransferase: A3K92_07370.
- alpha-D-Glucose 6-phosphate => D-Glucose 1-phosphate. D-Glucose 1-phosphate <=> alpha-D-Glucose 6-phosphate (R00959, EC 5.4.2.2). Catalysed by phosphomannomutase / phosphoglucomutase: A3K92_05765.
- UDP-glucose <=> UDP-alpha-D-galactose (R00291, EC 5.1.3.2). Catalysed by UDP-glucose 4-epimerase: A3K92_05675, A3K92_07400.

[Modules complete in this genome]
- UDP-GlcNAc biosynthesis, prokaryotes, Fru-6P => UDP-GlcNAc (M00909)
- GDP-Man biosynthesis, Fru-6P => GDP-Man (M01000)
